CONCOCT_32 (gzampieri/syntrophy): Pyruvate metabolism
Organism: an organism or community that the file does not name
7 reactions and 5 genes.
The model file names no subsystems; reactions are grouped by the subsystem or pathway that their identifiers have in BiGG, VMH, KEGG or MetaCyc, so a group may be only a fragment of its pathway.

reaction | equation | compartment | EC | gene rule | PMID
(S)-malate:NAD+ oxidoreductase (decarboxylating) | NAD + L-Malate -> CO2 + Pyruvate + NADH | cytosol | 1.1.1.38 | CONCOCT_32__contig1515_318 | -
Acetyl-CoA:formate C-acetyltransferase | Pyruvate + CoA -> Acetyl-CoA + Formate | cytosol | 2.3.1.54 | CONCOCT_32__contig91_206 | -
(R)-Lactate:NAD+ oxidoreductase | NAD + D-Lactate <-> Pyruvate + H+ + NADH | cytosol | 1.1.1.28 | CONCOCT_32__contig1515_186 | -
(S)-Malate:NADP+ oxidoreductase(oxaloacetate-decarboxylating) | NADP + L-Malate -> CO2 + Pyruvate + NADPH | cytosol | 1.1.1.40 | CONCOCT_32__contig1515_318 | -
oxaloacetate carboxy-lyase (pyruvate-forming) | H+ + Oxaloacetate -> CO2 + Pyruvate | cytosol | 1.1.1.40 | CONCOCT_32__contig1515_318 | -
Dihydrolipoamide:NAD+ oxidoreductase | NAD + Dihydrolipoamide <-> H+ + NADH + Lipoamide | cytosol | 1.8.1.4, 1.6.4.3 | CONCOCT_32__contig91_112 | -
NTP:pyruvate O2-phosphotransferase | H+ + Phosphoenolpyruvate + NDP -> Pyruvate + NTP | cytosol | 2.7.1.40 | CONCOCT_32__contig91_58 | -

Genes: CONCOCT_32__contig91_206, CONCOCT_32__contig1515_318, CONCOCT_32__contig1515_186, CONCOCT_32__contig91_112, CONCOCT_32__contig91_58